AGORA2 Pseudomonas aeruginosa NCGM2 S1: Peptide metabolism
Organism: Pseudomonas aeruginosa NCGM2 S1
18 reactions and 4 genes.
Reactions are grouped by the subsystem they have in other AGORA2 strains.

reaction | equation | compartment | EC | gene rule | PMID
ALAASP1c: Hydrolysis of L-alanyl-L-aspartate | L-alanyl-L-aspartate + H2O <=> L-alanine + L-aspartate | cytoplasm | 3.4.11.23 | 1089456.5.peg.4191 or 1089456.5.peg.3780 or 1089456.5.peg.4769 or 1089456.5.peg.5001 | -
ALAGLN1c: Hydrolysis of L-alanyl-L-glutamine | L-alanyl-L-glutamine + H2O <=> L-alanine + L-glutamine | cytoplasm | 3.4.11.23 | 1089456.5.peg.4191 or 1089456.5.peg.3780 or 1089456.5.peg.4769 or 1089456.5.peg.5001 | -
ALAGLU1c: Hydrolysis of L-alanyl-L-glutamate | L-alanyl-L-glutamate + H2O <=> L-alanine + L-glutamate | cytoplasm | 3.4.11.23 | 1089456.5.peg.4191 or 1089456.5.peg.3780 or 1089456.5.peg.4769 or 1089456.5.peg.5001 | -
ALAGLY1c: Hydrolysis of L-alanylglycine | L-alanylglycine + H2O <=> L-alanine + Glycine | cytoplasm | 3.4.11.23 | 1089456.5.peg.4191 or 1089456.5.peg.3780 or 1089456.5.peg.4769 or 1089456.5.peg.5001 | -
ALAHIS1c: Hydrolysis of L-alanyl-L-histidine | L-alanyl-L-histidine + H2O <=> L-alanine + L-histidine | cytoplasm | 3.4.11.23 | 1089456.5.peg.4191 or 1089456.5.peg.3780 or 1089456.5.peg.4769 or 1089456.5.peg.5001 | -
ALALEU1c: Hydrolysis of L-alanyl-L-leucine | L-alanyl-L-leucine + H2O <=> L-alanine + L-leucine | cytoplasm | 3.4.11.23 | 1089456.5.peg.4191 or 1089456.5.peg.3780 or 1089456.5.peg.4769 or 1089456.5.peg.5001 | -
ALATHR1c: Hydrolysis of L-alanyl-L-threonine | L-alanyl-L-threonine + H2O <=> L-alanine + L-threonine | cytoplasm | 3.4.11.23 | 1089456.5.peg.4191 or 1089456.5.peg.3780 or 1089456.5.peg.4769 or 1089456.5.peg.5001 | -
METALA1c: Hydrolysis of L-methionyl-L-alanine | H2O + L-methionyl-L-alanine <=> L-alanine + L-methionine | cytoplasm | 3.4.11.23 | 1089456.5.peg.3780 or 1089456.5.peg.4769 or 1089456.5.peg.5001 or 1089456.5.peg.4191 | -
GLYMET1c: Hydrolysis of Glycyl-L-methionine | Glycyl-L-methionine + H2O <=> Glycine + L-methionine | cytoplasm | 3.4.11.23 | 1089456.5.peg.4191 or 1089456.5.peg.3780 or 1089456.5.peg.4769 or 1089456.5.peg.5001 | -
GLYASN1c: Hydrolysis of Glycyl-L-asparagine | Glycyl-L-asparagine + H2O <=> L-asparagine + Glycine | cytoplasm | 3.4.11.23 | 1089456.5.peg.4191 or 1089456.5.peg.3780 or 1089456.5.peg.4769 or 1089456.5.peg.5001 | -
GLYASP1c: Hydrolysis of Glycyl-L-aspartate | Glycyl-L-aspartate + H2O <=> L-aspartate + Glycine | cytoplasm | 3.4.11.23 | 1089456.5.peg.4191 or 1089456.5.peg.3780 or 1089456.5.peg.4769 or 1089456.5.peg.5001 | -
GLYGLN1c: Hydrolysis of Glycyl-L-glutamine | Glycyl-L-glutamine + H2O <=> L-glutamine + Glycine | cytoplasm | 3.4.11.23 | 1089456.5.peg.4191 or 1089456.5.peg.3780 or 1089456.5.peg.4769 or 1089456.5.peg.5001 | -
GLYGLU1c: Hydrolysis of Glycyl-L-glutamate | Glycyl-L-glutamate + H2O <=> L-glutamate + Glycine | cytoplasm | 3.4.11.23 | 1089456.5.peg.4191 or 1089456.5.peg.3780 or 1089456.5.peg.4769 or 1089456.5.peg.5001 | -
GLYLEUHYDROc: Hydrolysis of Glycylleucine | Glycylleucine + H2O <=> Glycine + L-leucine | cytoplasm | 3.4.11.2 | 1089456.5.peg.4191 or 1089456.5.peg.3780 or 1089456.5.peg.4769 or 1089456.5.peg.5001 | -
GLYPHEHYc: Hydrolysis of Glycylphenylalanine | Glycylphenylalanine + H2O <=> Glycine + L-phenylalanine | cytoplasm | 3.4.11.2 | 1089456.5.peg.4191 or 1089456.5.peg.3780 or 1089456.5.peg.4769 or 1089456.5.peg.5001 | -
GLYPROPRO1c: Hydrolysis of Prolylglycine | Glycylproline + H2O <=> Glycine + L-proline | cytoplasm | 3.4.13.18 | 1089456.5.peg.4191 or 1089456.5.peg.3780 or 1089456.5.peg.4769 or 1089456.5.peg.5001 | -
GLYTYR1c: Hydrolysis of Glycyl-L-tyrosine | Glycyl-L-tyrosine + H2O <=> Glycine + L-tyrosine | cytoplasm | 3.4.11.23 | 1089456.5.peg.4191 or 1089456.5.peg.3780 or 1089456.5.peg.4769 or 1089456.5.peg.5001 | -
AMPTASEGC: Gly-Cys aminopeptidase | Gly-Cys + H2O => L-cysteine + Glycine | cytoplasm | - | 1089456.5.peg.4191 or 1089456.5.peg.3780 or 1089456.5.peg.4769 or 1089456.5.peg.5001 | -